AGORA2 Escherichia coli DEC11A: Propanoate metabolism
Organism: Escherichia coli DEC11A
17 reactions and 33 genes.

reaction | equation | compartment | EC | gene rule | PMID
2HBO: 2-Hydroxybutyrate:NAD+ Oxidoreductase | 2-Hydroxybutyrate + NAD+ <-> 2-Oxobutanoate + H+ + NADH | cytosol | 1.1.1.27 | BE91_RS04695 | -
OBTFL: 2-Oxobutanoate formate lyase | 2-Oxobutanoate + CoA -> Formate + Propanoyl-CoA | cytosol | 2.3.1.54 | (BE91_RS07085 or BE91_RS20425 or BE91_RS02990) or BE91_RS07085 | -
MCITS: 2-Methylcitrate Synthase | H2O + Oxaloacetate + Propanoyl-CoA -> 2-methylcitrate(3-) + CoA + H+ | cytosol | 2.3.3.5 | (WP_001285908.1 or BE91_RS22960) or BE91_RS02660 | -
MCITD: 2-methylcitrate dehydratase | 2-methylcitrate(3-) -> (Z)-but-2-ene-1,2,3-tricarboxylate + H2O | cytosol | 4.2.1.79 | WP_001275861.1 or BE91_RS22955 | -
MICITD: 2-methylisocitrate dehydratase | (Z)-but-2-ene-1,2,3-tricarboxylate + H2O -> (2S,3R)-3-hydroxybutane-1,2,3-tricarboxylate | cytosol | 4.2.1.99 | - | -
MCITL2: methylisocitrate lyase | (2S,3R)-3-hydroxybutane-1,2,3-tricarboxylate <-> Pyruvate + Succinate | cytosol | 4.1.3.30 | BE91_RS22965 or WP_000052205.1 | -
MALCOAPYRCT: Malonyl CoA pyruvate carboxytransferase | Malonyl-CoA + Pyruvate <-> Acetyl-CoA + Oxaloacetate | cytosol | - | BE91_RS01465 | -
PYRCT: S 2 Methyl 3 oxopropanoyl CoA pyruvate carboxyltransferase | (S)-methylmalonyl-CoA(5-) + Pyruvate <-> Oxaloacetate + Propanoyl-CoA | cytosol | - | BE91_RS01465 | -
PPCOACAT: Propanoyl-CoA:acetyl-CoA C-acyltransferase | choloyl-CoA(4-) + Propanoyl-CoA <-> 3alpha,7alpha,12alpha-trihydroxy-24-oxo-5beta-cholestan-26-oyl-CoA(4-) + CoA | cytosol | - | WP_001342766.1 or BE91_RS22915 | -
PTA2: Phosphate acetyltransferase | phosphate + Propanoyl-CoA -> CoA + Propanoyl phosphate | cytosol | 2.3.1.8 | WP_000086722.1 or WP_000582985.1 or BE91_RS11975 | -
PPAKr: Propionate kinase | ADP + Propanoyl phosphate <-> ATP + Propionate | cytosol | 2.7.2.1 | (BE91_RS07080 or WP_000095707.1 or BE91_RS11980) or (WP_001297162.1 or BE91_RS07080) or (WP_001297162.1 or BE91_RS07080) | -
ACCOAL: Acetate Coenzyme A Ligase (ADP-Forming) | ATP + CoA + Propionate -> ADP + phosphate + Propanoyl-CoA | cytosol | 6.2.1.13 | (BE91_RS02365 or WP_000078239.1) and BE91_RS22950 | -
ACS2: Acetyl Coenzyme A Synthase (Propionate) | ATP + CoA + Propionate -> AMP + Propanoyl-CoA + Diphosphate | cytosol | 6.2.1.17 | BE91_RS22950 | -
3HPPD: 3-Hydroxypropionate Dehydrogenase | 3-hydroxypropionate + NAD+ <-> H+ + 3-oxopropanoate + NADH | cytosol | 1.1.1.59 | BE91_RS15670 | -
MMSAD5: 3-Oxopropanoate:NADP+ oxidoreductase (decarboxylating, CoA-acetylating) | CoA + 3-oxopropanoate + NADP+ <-> H+ + Malonyl-CoA + NADPH | cytosol | - | BE91_RS05630 or WP_000799956.1 or WP_001289165.1 | -
AACOAT: Acetoacetyl Coenzyme A:Acetate Coa-Transferase | Acetoacetate + ATP + CoA -> Acetoacetyl-CoA + AMP + Diphosphate | cytosol | 6.2.1.16 | unknown gene and (WP_001295492.1 or BE91_RS14465 or BE91_RS07885) | -
MMM2r: Methylmalonyl-CoA mutase | Succinyl-CoA <-> (R)-methylmalonyl-CoA(5-) | cytosol | 5.4.99.2 | BE91_RS08610 or WP_000073248.1 | -